Galactose metabolism - Dechloromonas sp. TW-R-39-2
KEGG pathway dech00052
Organism: Dechloromonas sp. TW-R-39-2 (Prokaryotes > Bacteria > Betaproteobacteria > Dechloromonas)
The steps and any description are KEGG's general ones. This genome's genes are matched to them by orthology.
Class: Metabolism > Carbohydrate metabolism

Reactions:
- UDP-alpha-D-galactose <=> UDP-glucose. UDP-glucose <=> UDP-alpha-D-galactose (R00291, EC 5.1.3.2). Catalysed by UDP-glucose 4-epimerase: galE (GBK02_11890).
- D-Tagatose 6-phosphate <=> D-Tagatose 1,6-bisphosphate. D-Tagatose 6-phosphate + ATP <=> D-Tagatose 1,6-bisphosphate + ADP (R03236, EC 2.7.1.11). Catalysed by ATP-dependent phosphofructokinase / diphosphate-dependent phosphofructokinase: GBK02_06235.
- D-Glucose 1-phosphate <=> UDP-glucose. UTP + D-Glucose 1-phosphate <=> Diphosphate + UDP-glucose (R00289, EC 2.7.7.9). Catalysed by UTP--glucose-1-phosphate uridylyltransferase: galU (GBK02_09510).
- D-Glucose 1-phosphate <=> alpha-D-Glucose 6-phosphate (R00959, EC 5.4.2.2). Catalysed by phosphomannomutase / phosphoglucomutase: GBK02_05805.
